AGORA2 Yersinia enterocolitica subsp enterocolitica WA 314: genome-scale metabolic model of Yersinia enterocolitica subsp enterocolitica WA 314 (version 2.01)
AGORA2 reconstructs the metabolism of human-associated microbes: drafts from KBase/ModelSEED refined with the DEMETER pipeline (Heinken et al. 2023, PMID 36658342).

The model has 2155 reactions, 2000 metabolites and 1365 genes. Metabolites by compartment: cytosol 1672, extracellular space 164, periplasm 164.

Subsystems (reactions, genes):
- Transport, periplasmatic: 348, 0
- Glycerophospholipid metabolism: 207, 73
- Exchange/demand reaction: 181, 111
- Fatty acid synthesis: 136, 19
- Nucleotide interconversion: 86, 70
- Arginine and proline metabolism: 46, 75
- Xenobiotics metabolism: 44, 36
- Cell wall biosynthesis: 39, 39
- Valine, leucine, and isoleucine metabolism: 36, 42
- Glycolysis/gluconeogenesis: 35, 57
- Methionine and cysteine metabolism: 33, 42
- Vitamin B12 metabolism: 32, 39
- Folate metabolism: 30, 33
- Lipopolysaccharide biosynthesis: 30, 24
- Pyruvate metabolism: 29, 52
- Pentose phosphate pathway: 28, 44
- Ubiquinone and other terpenoid-quinone biosynthesis: 24, 17
- Citric acid cycle: 23, 40
- Pentose and glucuronate interconversions: 23, 38
- Glycine, serine, alanine, and threonine metabolism: 23, 40
- Pyrimidine synthesis: 23, 19
- NAD metabolism: 23, 32
- Reactions with no subsystem: 23, 14
- Flavonoid, isoflavonoid, and polyphenol metabolism: 23, 18
- Starch and sucrose metabolism: 22, 27
- Fructose and mannose metabolism: 21, 39
- Histidine metabolism: 21, 28
- Pyrimidine catabolism: 19, 23
- Biotin metabolism: 19, 12
- Terpenoid backbone biosynthesis: 19, 18
- Tryptophan metabolism: 18, 26
- Fatty acid oxidation: 18, 18
- Aminosugar metabolism: 18, 36
- Peptide metabolism: 18, 9
- Lysine metabolism: 17, 22
- Miscellaneous: 17, 29
- Inositol phosphate metabolism: 16, 19
- Vitamin B6 metabolism: 16, 23
- Phenylalanine metabolism: 16, 35
- Purine catabolism: 15, 18
- Vitamin B2 metabolism: 15, 14
- Thiamine metabolism: 14, 22
- CoA synthesis: 13, 12
- Purine synthesis: 13, 14
- Alanine and aspartate metabolism: 13, 24
- Propanoate metabolism: 12, 31
- Glutathione metabolism: 12, 21
- Glutamate metabolism: 12, 18
- Tyrosine metabolism: 11, 29
- Sulfur metabolism: 11, 18
- Glyoxylate and dicarboxylate metabolism: 10, 18
- Urea cycle: 9, 16
- Sphingolipid metabolism: 9, 12
- Heme synthesis: 9, 11
- Galactose metabolism: 9, 19
- Beta-alanine metabolism: 8, 14
- Drug metabolism: 8, 1
- N-glycan degradation: 7, 10
- Ascorbate and aldarate metabolism: 6, 9
- Butanoate metabolism: 6, 8
- Aminobenzoate degradation: 6, 8
- Nucleotide sugar metabolism: 6, 11
- Methane metabolism: 5, 4
- Cholesterol metabolism: 5, 7
- O-glycan degradation: 5, 6
- Unassigned: 5, 7
- Toluene degradation: 4, 4
- Nucleotide salvage pathway: 4, 6
- Phenylpropanoid biosynthesis: 4, 2
- Others: 4, 5
- Geraniol degradation: 4, 9
- Vitamin A metabolism: 4, 6
- Selenoamino acid metabolism: 4, 7
- Benzoate degradation: 3, 3
- Zeatin biosynthesis: 3, 4
- Xylene degradation: 3, 2
- Plant polysaccharide degradation: 3, 3
- Squalene and cholesterol synthesis: 3, 6
- Bile acid metabolism: 3, 2
- Nitrogen metabolism: 3, 3
- Fatty acid biosynthesis: 3, 2
- Taurine and hypotaurine metabolism: 3, 5
- ROS detoxification: 3, 9
- Steroid metabolism: 2, 3
- Atrazine degradation: 2, 2
- Nicotine degradation: 2, 2
- Primary amine metabolism: 2, 1
- Diterpenoid biosynthesis: 2, 1
- tRNA Charging: 2, 3
- Naphthalene degradation: 2, 2
- Histone phosphorylation: 2, 5
- Limonene and pinene degradation: 2, 3
- CoA catabolism: 2, 3
- Isoquinoline alkaloid biosynthesis: 2, 2
- Carbon fixation pathways in prokaryotes: 1, 5
- Glycine, serine and threonine metabolism: 1, 1
- Ether lipid metabolism: 1, 1
- Transport, extracellular: 1, 0
- C5-branched dibasic acid metabolism: 1, 2
- Diphthamide synthesis: 1, 1
- Heparan sulfate degradation: 1, 1
- Tetrahydrobiopterin metabolism: 1, 1
- Inorganic ion metabolism: 1, 1
- Glycosphingolipid metabolism: 1, 1
- Arachidonic acid metabolism: 1, 2
- Biosynthesis of siderophore group nonribosomal peptides: 1, 3
- D-Arginine and D-ornithine metabolism: 1, 2
- Oxalate metabolism: 1, 2
- Cyanoamino acid metabolism: 1, 4
- Oxidative phosphorylation: 1, 3
- Porphyrin and chlorophyll metabolism: 1, 1
- Lipoate metabolism: 1, 1
- Phosphatidylinositol phosphate metabolism: 1, 1
- Carbon fixation in photosynthetic organisms: 1, 1
- Bile acid synthesis: 1, 3